One subsystem of Model Exported from COBRA Toolbox (emilpaulitz/PCM), a genome-scale metabolic model of Arabidopsis thaliana: 3 reactions and 3 genes.

1. 13-lipoperoxidase, EC 1.13.11.12
   O2, oxygen [chloroplast] + [FA0101] FA 18:3(9Z,12Z,15Z) [chloroplastMembrane] => [FA0200] FA 18:3;O2 [(9Z,11E,15Z)-(13S)-Hydroperoxyoctadeca-9,11,15-trienoate] [chloroplastMembrane]
   Genes: LOC4345994
   Rhea 34495, 34496; KEGG R07869; MetaNetX MNXR111452

2. Allene oxide synthase, EC 4.2.1.92
   [FA0200] FA 18:3;O2 [(9Z,11E,15Z)-(13S)-Hydroperoxyoctadeca-9,11,15-trienoate] [chloroplastMembrane] => H2O, water [chloroplast] + [FA0200] FA 18:4;O [(9Z)-(13S)-12,13-Epoxyoctadeca-9,11,15-trienoate] [chloroplastMembrane]
   Genes: LOC4334233
   Rhea 24072, 24073; KEGG R07863; MetaNetX MNXR139566

3. Allene oxide cyclase, EC 5.3.99.6
   [FA0200] FA 18:4;O [(9Z)-(13S)-12,13-Epoxyoctadeca-9,11,15-trienoate] => [FA0201] FA 18:4;O [(15Z)-12-Oxophyto-10,15-dienoate]  (chloroplastMembrane)
   Genes: LOC4333201
   KEGG R03402; MetaNetX MNXR139192

Subsystem: oxylipin metabolism